A KEGG organism pathway
Organism: Enterobacter hormaechei subsp. steigerwaltii (Prokaryotes > Bacteria > Enterobacteria > Enterobacter)
Genes are placed on KEGG's reference pathway by orthology. The organism may not use every step.

## Reactions
5-Carboxy-2-pentenoyl-CoA => (3S)-3-Hydroxyadipyl-CoA. 5-Carboxy-2-pentenoyl-CoA + H2O <=> (3S)-3-Hydroxyadipyl-CoA (R06942, EC 4.2.1.17). Catalysed by enoyl-CoA hydratase: LI62_11065; 3-hydroxyacyl-CoA dehydrogenase / enoyl-CoA hydratase / 3-hydroxybutyryl-CoA epimerase: fadJ (LI62_17105); 3-hydroxyacyl-CoA dehydrogenase / enoyl-CoA hydratase / 3-hydroxybutyryl-CoA epimerase / enoyl-CoA isomerase: fadB (LI62_23820).
(3S)-3-Hydroxyadipyl-CoA => 3-Oxoadipyl-CoA. (3S)-3-Hydroxyadipyl-CoA + NAD+ <=> 3-Oxoadipyl-CoA + NADH + H+ (R06941, EC 1.1.1.35). Catalysed by 3-hydroxyacyl-CoA dehydrogenase / enoyl-CoA hydratase / 3-hydroxybutyryl-CoA epimerase: fadJ; 3-hydroxyacyl-CoA dehydrogenase / enoyl-CoA hydratase / 3-hydroxybutyryl-CoA epimerase / enoyl-CoA isomerase: fadB.

This pathway is Caprolactam degradation - Enterobacter hormaechei subsp. steigerwaltii.
KEGG pathway ecly00930
Class: Metabolism > Xenobiotics biodegradation and metabolism
